Aminosugar metabolism in Clostridioides difficile QCD 97b34
Subsystem of AGORA2 Clostridioides difficile QCD 97b34, a genome-scale metabolic model of Clostridioides difficile QCD 97b34, version 2.01. It holds 14 reactions and 22 genes.

1. N-Acetylneuraminate lyase, EC 4.1.3.3
   N-acetylneuraminate => N-acetyl-D-mannosamine + Pyruvate  (cytosol)
   Genes: (QAD_RS0211480 or KNZ77_RS10975) or (KNZ77_RS10975 or QAD_RS0211480)

2. N-Acetyl-D-Mannosamine Kinase, EC 2.7.1.60
   N-acetyl-D-mannosamine + ATP => N-acetyl-D-mannosamine 6-phosphate(2-) + ADP + proton  (cytosol)
   Genes: QAD_RS0211460

3. N-acetylmannosamine 6-phosphate epimerase, EC 5.1.3.9
   N-acetyl-D-mannosamine 6-phosphate(2-) <=> N-acetyl-D-glucosamine 6-phosphate(2-)  (cytosol)
   Genes: QAD_RS0211485 or WP_003430452.1

4. Phosphoacetylglucosamine Mutase, EC 5.4.2.3
   N-acetyl-D-glucosamine 6-phosphate(2-) <=> N-Acetyl-D-glucosamine 1-phosphate  (cytosol)
   Genes: WP_003438158.1 or QAD_RS0206085

5. UDP-N-Acetylglucosamine Diphosphorylase, EC 2.7.7.23
   N-Acetyl-D-glucosamine 1-phosphate + proton + UTP => Diphosphate + UDP-N-acetyl-alpha-D-glucosamine(2-)  (cytosol)
   Genes: 479833.4.3108_5_4.peg

6. UDP-N-acetylglucosamine 2-epimerase, EC 5.1.3.14
   UDP-N-acetyl-alpha-D-glucosamine(2-) <=> UDP-N-acetyl-D-mannosamine  (cytosol)
   Genes: QAD_RS0205205 or WP_009888791.1

7. beta-1,4-N-acetylmannosaminyltransferase, EC 2.4.1.187
   UDP-N-acetyl-D-mannosamine + Undecaprenyl diphospho N-acetyl-glucosamine <=> N-Acetyl-beta-D-mannosaminyl-1,4-N-acetyl-D- glucosaminyldiphosphoundecaprenol + proton + UDP  (cytosol)

8. UDP-N-acetyl-D-glucosamine 2-epimerase (Hydrolysis), EC 3.2.1.183, 5.1.3.14, 5.1.3.7
   Water + UDP-N-acetyl-alpha-D-glucosamine(2-) <=> N-acetyl-D-mannosamine + proton + UDP  (cytosol)
   Genes: WP_009888791.1 or QAD_RS0205205

9. UDP-N-Acetylglucosamine 4-Epimerase, EC 5.1.3.7
   UDP-N-acetyl-alpha-D-glucosamine(2-) <=> UDP-N-acetyl-D-galactosamine(2-)  (cytosol)
   Genes: galE or QAD_RS0213850

10. UDP-N-acetylglucosamine 1-carboxyvinyltransferase (EC 2.5.1.7)
   Phosphoenolpyruvate + UDP-N-acetyl-alpha-D-glucosamine(2-) <=> hydrogenphosphate + UDP-N-acetyl-3-O-(1-carboxyvinyl)-D-glucosamine  (cytosol)
   Genes: murA or QAD_RS0201165

11. N-Acetylglucosamine-6-Phosphate Deacetylase, EC 3.5.1.25
   N-acetyl-D-glucosamine 6-phosphate(2-) + Water => Acetate + D-Glucosamine 6-phosphate  (cytosol)
   Genes: WP_009888768.1 or QAD_RS0205085 or QAD_RS0217395 or WP_012816428.1

12. Glucosamine-6-Phosphate Deaminase, EC 3.5.99.6
   D-Glucosamine 6-phosphate + Water => D-Fructose 6-phosphate + Ammonium  (cytosol)
   Genes: QAD_RS0205090 or WP_009888769.1

13. Glutamine-Fructose-6-Phosphate Transaminase, EC 2.6.1.16
   D-Fructose 6-phosphate + L-glutamine => D-Glucosamine 6-phosphate + L-glutamate  (cytosol)
   Genes: 479833.4.2892.peg or 479833.4.3328.peg

14. UDPglucosamine 4-epimerase
   UDP-glucosamine <=> UDP-galactosamine  (cytosol)
   Genes: galE or QAD_RS0213850